Cofactor and Prosthetic Group Biosynthesis in Komagataella phaffii GS115
Subsystem of modelPP_COL (edkerk/pcSecYeastSpecies), a genome-scale metabolic model of Komagataella phaffii GS115. It holds 6 reactions.
The model file names no subsystems; reactions are grouped by the subsystem or pathway that their identifiers have in BiGG, VMH, KEGG or MetaCyc, so a group may be only a fragment of its pathway.

1. Dihydroneopterin triphosphate pyrophosphatase, EC 3.6.1.67
   H2O + 2-Amino-4-hydroxy-6-(erythro-1,2,3-trihydroxypropyl)dihydropteridine triphosphate → Diphosphate + H+ + Dihydroneopterin monophosphate  (cytoplasm)

2. FMN reductase, EC 1.5.1.-, 1.5.1.36, 1.5.1.39
   H+ + NADH + FMN → NAD+ + Reduced FMN  (cytoplasm)

3. aspartate 1-decarboxylase, EC 4.1.1.11, 4.1.1.15
   H+ + L-Aspartate → CO2 + beta-Alanine  (cytoplasm)

4. NAD nucleosidase, EC 3.2.2.5, 3.2.2.6, 3.5.1.-
   H2O + NAD+ → H+ + Nicotinamide + ADP-ribose  (cytoplasm)

5. NADP phosphatase, EC 3.1.3.-, 3.1.3.1, 3.1.3.2
   H2O + NADP → Phosphate + NAD+  (cytoplasm)

6. quinolinate synthase, EC 2.5.1.72
   Iminoaspartate + Dihydroxyacetone phosphate → 2 H2O + Phosphate + Quinolinate  (cytoplasm)